Reactions with no subsystem in an organism or community that the file does not name (part 84 of 453)
Subsystem of ATLASmodel_new (apachecolab/GEM-Generation-Pipeline), a genome-scale metabolic model of an organism or community that the file does not name. It holds 133845 reactions.

18032. R14587
   NADPH + Oxygen + H+ + cis,cis-Muconate <=> H2O + NADP+|NADP|Nicotinamideadenine dinucleotide phosphate|beta-Nicotinamideadenine dinucleotide phosphate|TPN|Triphosphopyridinenucleotide| + 2-Hydroxymuconate

18033. R16362
   NADH|DPNH|Reducednicotinamide adenine dinucleotide| + Oxygen + H+ + cis,cis-Muconate <=> H2O + NAD+|NAD|Nicotinamideadenine dinucleotide|DPN|Diphosphopyridinenucleotide|Nadide| + 2-Hydroxymuconate

18034. R16455
   NADH|DPNH|Reducednicotinamide adenine dinucleotide| + Oxygen + H+ + 2-Hydroxymuconate semialdehyde <=> H2O + NAD+|NAD|Nicotinamideadenine dinucleotide|DPN|Diphosphopyridinenucleotide|Nadide| + 2-Hydroxymuconate

18035. R17134
   NADPH + Oxygen + H+ + 2-Carboxy-cis,cis-muconate <=> H2O + NADP+|NADP|Nicotinamideadenine dinucleotide phosphate|beta-Nicotinamideadenine dinucleotide phosphate|TPN|Triphosphopyridinenucleotide| + CO2 + 2-Hydroxymuconate

18036. R17274
   NADH|DPNH|Reducednicotinamide adenine dinucleotide| + Oxygen + H+ + 2-Carboxy-cis,cis-muconate <=> H2O + NAD+|NAD|Nicotinamideadenine dinucleotide|DPN|Diphosphopyridinenucleotide|Nadide| + CO2 + 2-Hydroxymuconate

18037. R17746
   2 NADPH + Oxygen + H+ + 2-Hydroxy-6-oxoocta-2,4,7-trienoate <=> H2O + 2 NADP+|NADP|Nicotinamideadenine dinucleotide phosphate|beta-Nicotinamideadenine dinucleotide phosphate|TPN|Triphosphopyridinenucleotide| + 2-Hydroxymuconate + Ethylene

18038. R17785
   2 NADPH + Oxygen + H+ + 2-Hydroxy-6-oxo-6-(2-hydroxyphenoxy)-hexa-2,4-dienoate <=> H2O + 2 NADP+|NADP|Nicotinamideadenine dinucleotide phosphate|beta-Nicotinamideadenine dinucleotide phosphate|TPN|Triphosphopyridinenucleotide| + Catechol + 2-Hydroxymuconate

18039. R18279
   2 NADPH + Oxygen + H+ + 2-Hydroxy-6-ketononatrienedioate <=> H2O + 2 NADP+|NADP|Nicotinamideadenine dinucleotide phosphate|beta-Nicotinamideadenine dinucleotide phosphate|TPN|Triphosphopyridinenucleotide| + Acrylic acid + 2-Hydroxymuconate

18040. R19182
   2 NADPH + Oxygen + H+ + 2-Aminomuconate <=> H2O + 2 NADP+|NADP|Nicotinamideadenine dinucleotide phosphate|beta-Nicotinamideadenine dinucleotide phosphate|TPN|Triphosphopyridinenucleotide| + Ammonia + 2-Hydroxymuconate

18041. R19236
   2 NADPH + Oxygen + H+ + 2-Hydroxymuconate <=> H2O + 2 NADP+|NADP|Nicotinamideadenine dinucleotide phosphate|beta-Nicotinamideadenine dinucleotide phosphate|TPN|Triphosphopyridinenucleotide| + HCO3-|Bicarbonate|Hydrogencarbonate|Acidcarbonate| + 2-Hydroxy-2,4-pentadienoate

18042. R19023
   2 NADPH + Oxygen + H+ + 4-Methyl-2-oxopentanoate <=> H2O + 2 NADP+|NADP|Nicotinamideadenine dinucleotide phosphate|beta-Nicotinamideadenine dinucleotide phosphate|TPN|Triphosphopyridinenucleotide| + HCO3-|Bicarbonate|Hydrogencarbonate|Acidcarbonate| + 3-Methylbutanal

18043. R19053
   2 NADPH + Oxygen + H+ + 2-Oxo acid <=> H2O + 2 NADP+|NADP|Nicotinamideadenine dinucleotide phosphate|beta-Nicotinamideadenine dinucleotide phosphate|TPN|Triphosphopyridinenucleotide| + Aldehyde + HCO3-|Bicarbonate|Hydrogencarbonate|Acidcarbonate|

18044. R19056
   2 NADPH + Oxygen + H+ + 3-Carboxy-cis,cis-muconate <=> H2O + 2 NADP+|NADP|Nicotinamideadenine dinucleotide phosphate|beta-Nicotinamideadenine dinucleotide phosphate|TPN|Triphosphopyridinenucleotide| + HCO3-|Bicarbonate|Hydrogencarbonate|Acidcarbonate| + cis,cis-Muconate

18045. R14588
   NADPH + Oxygen + H+ + cis,cis-Muconate <=> H2O + NADP+|NADP|Nicotinamideadenine dinucleotide phosphate|beta-Nicotinamideadenine dinucleotide phosphate|TPN|Triphosphopyridinenucleotide| + 3-Hydroxy-cis,cis-muconate

18046. R12915
   NADPH + Oxygen + H+ + cis,cis-4-Hydroxymuconic semialdehyde <=> H2O + NADP+|NADP|Nicotinamideadenine dinucleotide phosphate|beta-Nicotinamideadenine dinucleotide phosphate|TPN|Triphosphopyridinenucleotide| + 3-Hydroxy-cis,cis-muconate

18047. R15032
   NADH|DPNH|Reducednicotinamide adenine dinucleotide| + Oxygen + H+ + cis,cis-4-Hydroxymuconic semialdehyde <=> H2O + NAD+|NAD|Nicotinamideadenine dinucleotide|DPN|Diphosphopyridinenucleotide|Nadide| + 3-Hydroxy-cis,cis-muconate

18048. R16363
   NADH|DPNH|Reducednicotinamide adenine dinucleotide| + Oxygen + H+ + cis,cis-Muconate <=> H2O + NAD+|NAD|Nicotinamideadenine dinucleotide|DPN|Diphosphopyridinenucleotide|Nadide| + 3-Hydroxy-cis,cis-muconate

18049. R17125
   NADPH + Oxygen + H+ + 3-Carboxy-cis,cis-muconate <=> H2O + NADP+|NADP|Nicotinamideadenine dinucleotide phosphate|beta-Nicotinamideadenine dinucleotide phosphate|TPN|Triphosphopyridinenucleotide| + CO2 + 3-Hydroxy-cis,cis-muconate

18050. R17249
   NADH|DPNH|Reducednicotinamide adenine dinucleotide| + Oxygen + H+ + 3-Carboxy-cis,cis-muconate <=> H2O + NAD+|NAD|Nicotinamideadenine dinucleotide|DPN|Diphosphopyridinenucleotide|Nadide| + CO2 + 3-Hydroxy-cis,cis-muconate

18051. R19055
   2 NADPH + Oxygen + H+ + 3-Carboxy-cis,cis-muconate <=> H2O + 2 NADP+|NADP|Nicotinamideadenine dinucleotide phosphate|beta-Nicotinamideadenine dinucleotide phosphate|TPN|Triphosphopyridinenucleotide| + Formate + 3-Hydroxy-cis,cis-muconate

18052. R19364
   2 NADPH + Oxygen + H+ + 3-Chloro-cis,cis-muconate <=> H2O + 2 NADP+|NADP|Nicotinamideadenine dinucleotide phosphate|beta-Nicotinamideadenine dinucleotide phosphate|TPN|Triphosphopyridinenucleotide| + Cl- + 3-Hydroxy-cis,cis-muconate

18053. R19469
   2 NADPH + Oxygen + H+ + 3-(2-Carboxyethenyl)-cis,cis-muconate <=> H2O + 2 NADP+|NADP|Nicotinamideadenine dinucleotide phosphate|beta-Nicotinamideadenine dinucleotide phosphate|TPN|Triphosphopyridinenucleotide| + Acrylic acid + 3-Hydroxy-cis,cis-muconate

18054. R21070
   Oxygen + Tetrahydrobiopterin + cis,cis-Muconate <=> 3-Hydroxy-cis,cis-muconate + 4a-Hydroxytetrahydrobiopterin

18055. R20991
   Oxygen + Tetrahydrobiopterin + Flavanone <=> 7-Hydroxyflavanone + 4a-Hydroxytetrahydrobiopterin

18056. R13577
   NADPH + Oxygen + H+ + 7-Hydroxyflavanone <=> H2O + NADP+|NADP|Nicotinamideadenine dinucleotide phosphate|beta-Nicotinamideadenine dinucleotide phosphate|TPN|Triphosphopyridinenucleotide| + Liquiritigenin

18057. R2122
   NADPH + H+ + 5-Phenyl-1,3-oxazinane-2,4-dione <=> NADP+|NADP|Nicotinamideadenine dinucleotide phosphate|beta-Nicotinamideadenine dinucleotide phosphate|TPN|Triphosphopyridinenucleotide| + 4-Hydroxy-5-phenyltetrahydro-1,3-oxazin-2-one

18058. R2518
   NADPH + H+ + Alkannin beta,beta-dimethylacrylate <=> NADP+|NADP|Nicotinamideadenine dinucleotide phosphate|beta-Nicotinamideadenine dinucleotide phosphate|TPN|Triphosphopyridinenucleotide| + 3-Methyl-2-butenal + Alkannin

18059. R2859
   NADPH + H+ + Decursin <=> NADP+|NADP|Nicotinamideadenine dinucleotide phosphate|beta-Nicotinamideadenine dinucleotide phosphate|TPN|Triphosphopyridinenucleotide| + 3-Methyl-2-butenal + Decursinol

18060. R2860
   NADPH + H+ + Libanorin <=> NADP+|NADP|Nicotinamideadenine dinucleotide phosphate|beta-Nicotinamideadenine dinucleotide phosphate|TPN|Triphosphopyridinenucleotide| + 3-Methyl-2-butenal + (-)-Columbianetin

18061. R2869
   NADPH + H+ + Vernoflexin <=> NADP+|NADP|Nicotinamideadenine dinucleotide phosphate|beta-Nicotinamideadenine dinucleotide phosphate|TPN|Triphosphopyridinenucleotide| + 3-Methyl-2-butenal + Zaluzanin C

18062. R7352
   H2O + NADP+|NADP|Nicotinamideadenine dinucleotide phosphate|beta-Nicotinamideadenine dinucleotide phosphate|TPN|Triphosphopyridinenucleotide| + N6-(delta2-Isopentenyl)-adenosine 5'-monophosphate <=> NADPH + AMP + H+ + 3-Methyl-2-butenal

18063. R7519
   H2O + NADP+|NADP|Nicotinamideadenine dinucleotide phosphate|beta-Nicotinamideadenine dinucleotide phosphate|TPN|Triphosphopyridinenucleotide| + Isopentenyladenosine-5'-triphosphate <=> ATP + NADPH + H+ + 3-Methyl-2-butenal

18064. R7520
   H2O + NADP+|NADP|Nicotinamideadenine dinucleotide phosphate|beta-Nicotinamideadenine dinucleotide phosphate|TPN|Triphosphopyridinenucleotide| + Isopentenyladenosine-5'-diphosphate <=> NADPH + ADP + H+ + 3-Methyl-2-butenal

18065. R9914
   ATP + FADH2 + 3-Methyl-2-butenal <=> H2O + FAD + Isopentenyladenosine-5'-triphosphate

18066. R13734
   NADPH + Oxygen + H+ + Isopentenyladenosine-5'-triphosphate <=> H2O + NADP+|NADP|Nicotinamideadenine dinucleotide phosphate|beta-Nicotinamideadenine dinucleotide phosphate|TPN|Triphosphopyridinenucleotide| + trans-Zeatin riboside triphosphate

18067. R15953
   NADH|DPNH|Reducednicotinamide adenine dinucleotide| + Oxygen + H+ + Isopentenyladenosine-5'-triphosphate <=> H2O + NAD+|NAD|Nicotinamideadenine dinucleotide|DPN|Diphosphopyridinenucleotide|Nadide| + trans-Zeatin riboside triphosphate

18068. R21279
   Oxygen + 2 H+ + Isopentenyladenosine-5'-triphosphate <=> H2O + trans-Zeatin riboside triphosphate

18069. R21872
   NADH|DPNH|Reducednicotinamide adenine dinucleotide| + H+ + trans-Zeatin riboside triphosphate <=> H2O + NAD+|NAD|Nicotinamideadenine dinucleotide|DPN|Diphosphopyridinenucleotide|Nadide| + Isopentenyladenosine-5'-triphosphate

18070. R45952
   N6-(delta2-Isopentenyl)-adenine + 2'-(5-Triphosphoribosyl)-3'-dephospho-CoA <=> Dephospho-CoA + Isopentenyladenosine-5'-triphosphate

18071. R60409
   Phosphoenolpyruvate + Isopentenyladenosine-5'-diphosphate <=> Pyruvate + Isopentenyladenosine-5'-triphosphate

18072. R60464
   ADP + Isopentenyladenosine-5'-triphosphate <=> ATP + Isopentenyladenosine-5'-diphosphate

18073. R9915
   ADP + FADH2 + 3-Methyl-2-butenal <=> H2O + FAD + Isopentenyladenosine-5'-diphosphate

18074. R13735
   NADPH + Oxygen + H+ + Isopentenyladenosine-5'-diphosphate <=> H2O + NADP+|NADP|Nicotinamideadenine dinucleotide phosphate|beta-Nicotinamideadenine dinucleotide phosphate|TPN|Triphosphopyridinenucleotide| + trans-Zeatin riboside diphosphate

18075. R15954
   NADH|DPNH|Reducednicotinamide adenine dinucleotide| + Oxygen + H+ + Isopentenyladenosine-5'-diphosphate <=> H2O + NAD+|NAD|Nicotinamideadenine dinucleotide|DPN|Diphosphopyridinenucleotide|Nadide| + trans-Zeatin riboside diphosphate

18076. R21280
   Oxygen + 2 H+ + Isopentenyladenosine-5'-diphosphate <=> H2O + trans-Zeatin riboside diphosphate

18077. R21873
   NADH|DPNH|Reducednicotinamide adenine dinucleotide| + H+ + trans-Zeatin riboside diphosphate <=> H2O + NAD+|NAD|Nicotinamideadenine dinucleotide|DPN|Diphosphopyridinenucleotide|Nadide| + Isopentenyladenosine-5'-diphosphate

18078. R60572
   ADP + Isopentenyladenosine-5'-diphosphate <=> ATP + N6-(delta2-Isopentenyl)-adenosine 5'-monophosphate

18079. R10089
   AMP + FADH2 + 3-Methyl-2-butenal <=> H2O + FAD + N6-(delta2-Isopentenyl)-adenosine 5'-monophosphate

18080. R12693
   NADPH + Oxygen + H+ + N6-(delta2-Isopentenyl)-adenosine 5'-monophosphate <=> H2O + NADP+|NADP|Nicotinamideadenine dinucleotide phosphate|beta-Nicotinamideadenine dinucleotide phosphate|TPN|Triphosphopyridinenucleotide| + trans-Zeatin riboside monophosphate

18081. R9497
   Oxygen + Dihydrozeatin riboside monophosphate <=> Hydrogen peroxide|H2O2|Oxydol| + trans-Zeatin riboside monophosphate

18082. R16865
   H2O + NAD+|NAD|Nicotinamideadenine dinucleotide|DPN|Diphosphopyridinenucleotide|Nadide| + trans-Zeatin riboside monophosphate <=> NADH|DPNH|Reducednicotinamide adenine dinucleotide| + Oxygen + H+ + N6-(delta2-Isopentenyl)-adenosine 5'-monophosphate

18083. R21371
   Oxygen + 2 H+ + N6-(delta2-Isopentenyl)-adenosine 5'-monophosphate <=> H2O + trans-Zeatin riboside monophosphate

18084. R22101
   NADH|DPNH|Reducednicotinamide adenine dinucleotide| + H+ + trans-Zeatin riboside monophosphate <=> H2O + NAD+|NAD|Nicotinamideadenine dinucleotide|DPN|Diphosphopyridinenucleotide|Nadide| + N6-(delta2-Isopentenyl)-adenosine 5'-monophosphate

18085. R12596
   NADH|DPNH|Reducednicotinamide adenine dinucleotide| + Oxygen + H+ + Phenanthrene <=> NAD+|NAD|Nicotinamideadenine dinucleotide|DPN|Diphosphopyridinenucleotide|Nadide| + trans-9(S),10(S)-Dihydrodiolphenanthrene

18086. R12597
   NADH|DPNH|Reducednicotinamide adenine dinucleotide| + Oxygen + H+ + Urdamycinone B <=> NAD+|NAD|Nicotinamideadenine dinucleotide|DPN|Diphosphopyridinenucleotide|Nadide| + Aquayamycin

18087. R12518
   NADPH + Oxygen + H+ + Urdamycinone B <=> NADP+|NADP|Nicotinamideadenine dinucleotide phosphate|beta-Nicotinamideadenine dinucleotide phosphate|TPN|Triphosphopyridinenucleotide| + Aquayamycin

18088. R132781
   Aquayamycin <=> Hydrogen peroxide|H2O2|Oxydol| + Urdamycinone B

18089. R13478
   NADPH + Oxygen + H+ + Urdamycinone B <=> H2O + NADP+|NADP|Nicotinamideadenine dinucleotide phosphate|beta-Nicotinamideadenine dinucleotide phosphate|TPN|Triphosphopyridinenucleotide| + 104-2

18090. R15662
   NADH|DPNH|Reducednicotinamide adenine dinucleotide| + Oxygen + H+ + Urdamycinone B <=> H2O + NAD+|NAD|Nicotinamideadenine dinucleotide|DPN|Diphosphopyridinenucleotide|Nadide| + 104-2

18091. R12603
   NADH|DPNH|Reducednicotinamide adenine dinucleotide| + Oxygen + H+ + 7,12-Dimethylbenz[a]anthracene <=> NAD+|NAD|Nicotinamideadenine dinucleotide|DPN|Diphosphopyridinenucleotide|Nadide| + trans-3,4-Dihydro-3,4-dihydroxy-7,12-dimethylbenz[a]anthracene

18092. R12557
   NADP+|NADP|Nicotinamideadenine dinucleotide phosphate|beta-Nicotinamideadenine dinucleotide phosphate|TPN|Triphosphopyridinenucleotide| + trans-3,4-Dihydro-3,4-dihydroxy-7,12-dimethylbenz[a]anthracene <=> NADPH + Oxygen + H+ + 7,12-Dimethylbenz[a]anthracene

18093. R12558
   NADP+|NADP|Nicotinamideadenine dinucleotide phosphate|beta-Nicotinamideadenine dinucleotide phosphate|TPN|Triphosphopyridinenucleotide| + trans-5,6-Dihydro-5,6-dihydroxy-7,12-dimethylbenz[a]anthracene <=> NADPH + Oxygen + H+ + 7,12-Dimethylbenz[a]anthracene

18094. R12604
   NADH|DPNH|Reducednicotinamide adenine dinucleotide| + Oxygen + H+ + 7,12-Dimethylbenz[a]anthracene <=> NAD+|NAD|Nicotinamideadenine dinucleotide|DPN|Diphosphopyridinenucleotide|Nadide| + trans-5,6-Dihydro-5,6-dihydroxy-7,12-dimethylbenz[a]anthracene

18095. R132869
   trans-5,6-Dihydro-5,6-dihydroxy-7,12-dimethylbenz[a]anthracene <=> Hydrogen peroxide|H2O2|Oxydol| + 7,12-Dimethylbenz[a]anthracene

18096. R16112
   NADH|DPNH|Reducednicotinamide adenine dinucleotide| + Oxygen + H+ + 7,12-Dimethylbenz[a]anthracene <=> H2O + NAD+|NAD|Nicotinamideadenine dinucleotide|DPN|Diphosphopyridinenucleotide|Nadide| + 7-Hydroxymethyl-12-methylbenz[a]anthracene

18097. R21913
   NADH|DPNH|Reducednicotinamide adenine dinucleotide| + H+ + 7-Hydroxymethyl-12-methylbenz[a]anthracene <=> H2O + NAD+|NAD|Nicotinamideadenine dinucleotide|DPN|Diphosphopyridinenucleotide|Nadide| + 7,12-Dimethylbenz[a]anthracene

18098. R17511
   NADH|DPNH|Reducednicotinamide adenine dinucleotide| + Oxygen + H+ + 7,12-Dimethylbenz[a]anthracene <=> H2O + NAD+|NAD|Nicotinamideadenine dinucleotide|DPN|Diphosphopyridinenucleotide|Nadide| + 1a,11b-Dihydro-4,9-dimethylbenz[a]anthra[3,4-b]oxirene

18099. R12608
   NADH|DPNH|Reducednicotinamide adenine dinucleotide| + Oxygen + H+ + Dibenzothiophene <=> NAD+|NAD|Nicotinamideadenine dinucleotide|DPN|Diphosphopyridinenucleotide|Nadide| + cis-1,2-Dihydroxy-1,2-dihydrodibenzothiophene

18100. R12610
   NADH|DPNH|Reducednicotinamide adenine dinucleotide| + Oxygen + H+ + 1-Nitronaphthalene <=> NAD+|NAD|Nicotinamideadenine dinucleotide|DPN|Diphosphopyridinenucleotide|Nadide| + 1-Nitro-5,6-dihydroxy-dihydronaphthalene

18101. R129544
   H2O + 1-Nitro-5-hydroxy-6-glutathionyl-5,6-dihydronaphthalene <=> Glutathione + 1-Nitro-5,6-dihydroxy-dihydronaphthalene

18102. R129545
   H2O + 1-Nitro-5-glutathionyl-6-hydroxy-5,6-dihydronaphthalene <=> Glutathione + 1-Nitro-5,6-dihydroxy-dihydronaphthalene

18103. R10892
   Hydrogen peroxide|H2O2|Oxydol| + Glutathione + Alkane <=> 2 H2O + R-S-Glutathione

18104. R27433
   Orthophosphate + R-S-Glutathione <=> L-Glutamyl 5-phosphate + R-S-Cysteinylglycine

18105. R27337
   Orthophosphate + (5-L-Glutamyl)-L-glutamine <=> L-Glutamine + L-Glutamyl 5-phosphate

18106. R27340
   Orthophosphate + gamma-Glutamyl-Se-methylselenocysteine <=> L-Glutamyl 5-phosphate + Se-Methyl-L-selenocysteine

18107. R27341
   Orthophosphate + gamma-Glutamyl-beta-cyanoalanine <=> 3-Cyano-L-alanine + L-Glutamyl 5-phosphate

18108. R41796
   3-Cyano-L-alanine + gamma-L-Glutamyl-[acp] <=> Thiol + gamma-Glutamyl-beta-cyanoalanine

18109. R27773
   2 Acetyl-[acyl-carrier protein] <=> Thiol + Acetoacetyl-[acp]

18110. R27774
   Acetyl-[acyl-carrier protein] + Dodecanoyl-[acyl-carrier protein] <=> Thiol + 3-Oxotetradecanoyl-[acp]

18111. R27775
   Acetyl-[acyl-carrier protein] + Butyryl-[acp] <=> Thiol + 3-Oxohexanoyl-[acp]

18112. R27776
   Acetyl-[acyl-carrier protein] + Hexanoyl-[acp] <=> Thiol + 3-Oxooctanoyl-[acp]

18113. R27777
   Acetyl-[acyl-carrier protein] + Octanoyl-[acp] <=> Thiol + 3-Oxodecanoyl-[acp]

18114. R27778
   Acetyl-[acyl-carrier protein] + Decanoyl-[acp] <=> Thiol + 3-Oxododecanoyl-[acp]

18115. R27779
   Acetyl-[acyl-carrier protein] + Tetradecanoyl-[acp] <=> Thiol + 3-Oxohexadecanoyl-[acp]

18116. R27780
   Acetyl-[acyl-carrier protein] + Hexadecanoyl-[acp] <=> Thiol + 3-Oxostearoyl-[acp]

18117. R27788
   Acetyl-[acyl-carrier protein] + S-Palmitoylprotein <=> Protein L-cysteine + 3-Oxostearoyl-[acp]

18118. R40807
   Palmitoyl-CoA + Malonyl-[acyl-carrier protein] <=> CoA|CoenzymeA|CoA-SH| + CO2 + 3-Oxostearoyl-[acp]

18119. R27755
   CoA|CoenzymeA|CoA-SH| + Formylpyruvate <=> Acetaldehyde + Oxalyl-CoA

18120. R28156
   CoA|CoenzymeA|CoA-SH| + O-Oxalylhomoserine <=> L-Homoserine + Oxalyl-CoA

18121. R8364
   NADPH + H+ + N-Acyl-L-glutamine <=> NADP+|NADP|Nicotinamideadenine dinucleotide phosphate|beta-Nicotinamideadenine dinucleotide phosphate|TPN|Triphosphopyridinenucleotide| + L-Homoserine + N-Acyl-D-glutamate

18122. R14366
   NADPH + Oxygen + H+ + L-Homoserine <=> H2O + NADP+|NADP|Nicotinamideadenine dinucleotide phosphate|beta-Nicotinamideadenine dinucleotide phosphate|TPN|Triphosphopyridinenucleotide| + 4-Hydroxy-L-threonine

18123. R14349
   NADPH + Oxygen + H+ + L-Threonine <=> H2O + NADP+|NADP|Nicotinamideadenine dinucleotide phosphate|beta-Nicotinamideadenine dinucleotide phosphate|TPN|Triphosphopyridinenucleotide| + 4-Hydroxy-L-threonine

18124. R16261
   NADH|DPNH|Reducednicotinamide adenine dinucleotide| + Oxygen + H+ + L-Homoserine <=> H2O + NAD+|NAD|Nicotinamideadenine dinucleotide|DPN|Diphosphopyridinenucleotide|Nadide| + 4-Hydroxy-L-threonine

18125. R12616
   NADH|DPNH|Reducednicotinamide adenine dinucleotide| + Oxygen + H+ + Metanilic acid <=> NAD+|NAD|Nicotinamideadenine dinucleotide|DPN|Diphosphopyridinenucleotide|Nadide| + Ammonia + 3-Sulfocatechol

18126. R12626
   NADH|DPNH|Reducednicotinamide adenine dinucleotide| + Oxygen + H+ + 3-Fluoroaniline <=> NAD+|NAD|Nicotinamideadenine dinucleotide|DPN|Diphosphopyridinenucleotide|Nadide| + Ammonia + 4-Fluorocatechol

18127. R6506
   NADP+|NADP|Nicotinamideadenine dinucleotide phosphate|beta-Nicotinamideadenine dinucleotide phosphate|TPN|Triphosphopyridinenucleotide| + 4-Fluorocyclohexadiene-cis,cis-1,2-diol <=> NADPH + H+ + 4-Fluorocatechol

18128. R6758
   NADP+|NADP|Nicotinamideadenine dinucleotide phosphate|beta-Nicotinamideadenine dinucleotide phosphate|TPN|Triphosphopyridinenucleotide| + 5-Fluorocyclohexadiene-cis,cis-1,2-diol-1-carboxylate <=> NADPH + CO2 + H+ + 4-Fluorocatechol

18129. R6759
   NADP+|NADP|Nicotinamideadenine dinucleotide phosphate|beta-Nicotinamideadenine dinucleotide phosphate|TPN|Triphosphopyridinenucleotide| + 4-Fluorocyclohexadiene-cis,cis-1,2-diol-1-carboxylate <=> NADPH + CO2 + H+ + 4-Fluorocatechol

18130. R12627
   NADH|DPNH|Reducednicotinamide adenine dinucleotide| + Oxygen + H+ + 4-Fluoroaniline <=> NAD+|NAD|Nicotinamideadenine dinucleotide|DPN|Diphosphopyridinenucleotide|Nadide| + Ammonia + 4-Fluorocatechol

18131. R13620
   NADPH + Oxygen + H+ + 4-Fluorophenol <=> H2O + NADP+|NADP|Nicotinamideadenine dinucleotide phosphate|beta-Nicotinamideadenine dinucleotide phosphate|TPN|Triphosphopyridinenucleotide| + 4-Fluorocatechol

18132. R15959
   NADH|DPNH|Reducednicotinamide adenine dinucleotide| + Oxygen + H+ + 4-Fluorophenol <=> H2O + NAD+|NAD|Nicotinamideadenine dinucleotide|DPN|Diphosphopyridinenucleotide|Nadide| + 4-Fluorocatechol

18133. R17694
   NADPH + Oxygen + H+ + 4-Fluoroaniline <=> NADP+|NADP|Nicotinamideadenine dinucleotide phosphate|beta-Nicotinamideadenine dinucleotide phosphate|TPN|Triphosphopyridinenucleotide| + Ammonia + 4-Fluorocatechol

18134. R22369
   2 H+ + 4-Fluorocatechol <=> Catechol + Fluoride

18135. R22245
   2 H+ + 3-Fluoroaniline <=> Aniline + Fluoride

18136. R10150
   2 NADPH + 2 H+ + Azobenzene <=> 2 NADP+|NADP|Nicotinamideadenine dinucleotide phosphate|beta-Nicotinamideadenine dinucleotide phosphate|TPN|Triphosphopyridinenucleotide| + 2 Aniline

18137. R10155
   2 NADPH + 2 H+ + para-(Dimethylamino)azobenzene <=> 2 NADP+|NADP|Nicotinamideadenine dinucleotide phosphate|beta-Nicotinamideadenine dinucleotide phosphate|TPN|Triphosphopyridinenucleotide| + Aniline + N,N-Dimethyl-1,4-phenylenediamine

18138. R12645
   NADH|DPNH|Reducednicotinamide adenine dinucleotide| + Oxygen + H+ + Aniline <=> NAD+|NAD|Nicotinamideadenine dinucleotide|DPN|Diphosphopyridinenucleotide|Nadide| + Ammonia + Catechol

18139. R12628
   NADH|DPNH|Reducednicotinamide adenine dinucleotide| + Oxygen + H+ + 4-Aminophenylalanine <=> NAD+|NAD|Nicotinamideadenine dinucleotide|DPN|Diphosphopyridinenucleotide|Nadide| + Ammonia + 3,4-Dihydroxy-L-phenylalanine

18140. R12652
   NADH|DPNH|Reducednicotinamide adenine dinucleotide| + Oxygen + H+ + 2-Naphthylamine <=> NAD+|NAD|Nicotinamideadenine dinucleotide|DPN|Diphosphopyridinenucleotide|Nadide| + Ammonia + Naphthalene-1,2-diol

18141. R17155
   NADPH + Oxygen + H+ + 1-Hydroxy-2-naphthoate <=> H2O + NADP+|NADP|Nicotinamideadenine dinucleotide phosphate|beta-Nicotinamideadenine dinucleotide phosphate|TPN|Triphosphopyridinenucleotide| + CO2 + Naphthalene-1,2-diol

18142. R18158
   2 NADPH + Oxygen + H+ + 1-Hydroxy-2-naphthaldehyde <=> H2O + 2 NADP+|NADP|Nicotinamideadenine dinucleotide phosphate|beta-Nicotinamideadenine dinucleotide phosphate|TPN|Triphosphopyridinenucleotide| + Formaldehyde + Naphthalene-1,2-diol

18143. R19323
   2 NADPH + Oxygen + H+ + 1-Hydroxy-2-naphthoate <=> H2O + 2 NADP+|NADP|Nicotinamideadenine dinucleotide phosphate|beta-Nicotinamideadenine dinucleotide phosphate|TPN|Triphosphopyridinenucleotide| + Formate + Naphthalene-1,2-diol

18144. R9817
   H2O + FAD + N-(Hydroxymethyl)urea <=> Formate + Urea + FADH2

18145. R9887
   H2O + FAD + HMMF <=> Formate + FADH2 + NMF

18146. R9967
   H2O + FAD + alpha-Hydroxy-NDMA <=> Formate + FADH2 + N-Nitrosomethanamine

18147. R10111
   FADH2 + Calcium formate + N-Nitrosomethanamine <=> H2O + FAD + Formate + alpha-Hydroxy-NDMA

18148. R13539
   NADPH + Oxygen + H+ + N-Nitrosodimethylamine <=> H2O + NADP+|NADP|Nicotinamideadenine dinucleotide phosphate|beta-Nicotinamideadenine dinucleotide phosphate|TPN|Triphosphopyridinenucleotide| + alpha-Hydroxy-NDMA

18149. R15815
   NADH|DPNH|Reducednicotinamide adenine dinucleotide| + Oxygen + H+ + N-Nitrosodimethylamine <=> H2O + NAD+|NAD|Nicotinamideadenine dinucleotide|DPN|Diphosphopyridinenucleotide|Nadide| + alpha-Hydroxy-NDMA

18150. R12656
   NAD+|NAD|Nicotinamideadenine dinucleotide|DPN|Diphosphopyridinenucleotide|Nadide| + Ammonia + 2,3-Dihydroxynaphthalene <=> NADH|DPNH|Reducednicotinamide adenine dinucleotide| + Oxygen + H+ + 2-Naphthylamine

18151. R17718
   NADPH + Oxygen + H+ + 2-Naphthylamine <=> NADP+|NADP|Nicotinamideadenine dinucleotide phosphate|beta-Nicotinamideadenine dinucleotide phosphate|TPN|Triphosphopyridinenucleotide| + Ammonia + 2,3-Dihydroxynaphthalene

18152. R14057
   NADPH + Oxygen + H+ + 2-Naphthol <=> H2O + NADP+|NADP|Nicotinamideadenine dinucleotide phosphate|beta-Nicotinamideadenine dinucleotide phosphate|TPN|Triphosphopyridinenucleotide| + 2,3-Dihydroxynaphthalene

18153. R15563
   NADH|DPNH|Reducednicotinamide adenine dinucleotide| + Oxygen + H+ + 2-Naphthol <=> H2O + NAD+|NAD|Nicotinamideadenine dinucleotide|DPN|Diphosphopyridinenucleotide|Nadide| + 2,3-Dihydroxynaphthalene

18154. R17076
   NADPH + Oxygen + H+ + 3-Hydroxy-2-naphthoate <=> H2O + NADP+|NADP|Nicotinamideadenine dinucleotide phosphate|beta-Nicotinamideadenine dinucleotide phosphate|TPN|Triphosphopyridinenucleotide| + CO2 + 2,3-Dihydroxynaphthalene

18155. R17198
   NADH|DPNH|Reducednicotinamide adenine dinucleotide| + Oxygen + H+ + 3-Hydroxy-2-naphthoate <=> H2O + NAD+|NAD|Nicotinamideadenine dinucleotide|DPN|Diphosphopyridinenucleotide|Nadide| + CO2 + 2,3-Dihydroxynaphthalene

18156. R18549
   2 NADPH + Oxygen + H+ + 3-Hydroxy-2-naphthoate <=> H2O + 2 NADP+|NADP|Nicotinamideadenine dinucleotide phosphate|beta-Nicotinamideadenine dinucleotide phosphate|TPN|Triphosphopyridinenucleotide| + Formate + 2,3-Dihydroxynaphthalene

18157. R10109
   Urea + FADH2 + Calcium formate <=> H2O + FAD + Formate + N-(Hydroxymethyl)urea

18158. R13684
   NADPH + Oxygen + H+ + N-Methylurea <=> H2O + NADP+|NADP|Nicotinamideadenine dinucleotide phosphate|beta-Nicotinamideadenine dinucleotide phosphate|TPN|Triphosphopyridinenucleotide| + N-(Hydroxymethyl)urea

18159. R15935
   NADH|DPNH|Reducednicotinamide adenine dinucleotide| + Oxygen + H+ + N-Methylurea <=> H2O + NAD+|NAD|Nicotinamideadenine dinucleotide|DPN|Diphosphopyridinenucleotide|Nadide| + N-(Hydroxymethyl)urea

18160. R12658
   NAD+|NAD|Nicotinamideadenine dinucleotide|DPN|Diphosphopyridinenucleotide|Nadide| + Ammonia + 4-Methyl-5-nitrocatechol <=> NADH|DPNH|Reducednicotinamide adenine dinucleotide| + Oxygen + H+ + 4-Amino-2-nitrotoluene

18161. R17710
   NADPH + Oxygen + H+ + 4-Amino-2-nitrotoluene <=> NADP+|NADP|Nicotinamideadenine dinucleotide phosphate|beta-Nicotinamideadenine dinucleotide phosphate|TPN|Triphosphopyridinenucleotide| + Ammonia + 4-Methyl-5-nitrocatechol

18162. R23766
   S-Adenosyl-L-methionine|S-Adenosylmethionine|AdoMet|SAM| + 4-Nitrocatechol <=> S-Adenosyl-L-homocysteine|S-Adenosylhomocysteine| + H+ + 4-Methyl-5-nitrocatechol

18163. R25638
   S-Adenosyl-L-methionine|S-Adenosylmethionine|AdoMet|SAM| + 4-Nitrocatechol <=> S-Adenosyl-L-homocysteine|S-Adenosylhomocysteine| + 4-Methyl-5-nitrocatechol

18164. R129378
   H2O + 4-Methyl-5-nitrocatechol <=> Nitrite + 2,4,5-Trihydroxytoluene

18165. R23821
   S-Adenosyl-L-methionine|S-Adenosylmethionine|AdoMet|SAM| + Benzene-1,2,4-triol <=> S-Adenosyl-L-homocysteine|S-Adenosylhomocysteine| + H+ + 2,4,5-Trihydroxytoluene

18166. R25536
   S-Adenosyl-L-methionine|S-Adenosylmethionine|AdoMet|SAM| + Benzene-1,2,4-triol <=> S-Adenosyl-L-homocysteine|S-Adenosylhomocysteine| + 2,4,5-Trihydroxytoluene

18167. R23301
   S-Adenosyl-L-methionine|S-Adenosylmethionine|AdoMet|SAM| + N-Nitrosoguvacine <=> S-Adenosyl-L-homocysteine|S-Adenosylhomocysteine| + H+ + N-Nitrosoguvacoline

18168. R25189
   S-Adenosyl-L-methionine|S-Adenosylmethionine|AdoMet|SAM| + N-Nitrosoguvacine <=> S-Adenosyl-L-homocysteine|S-Adenosylhomocysteine| + N-Nitrosoguvacoline

18169. R47364
   Hydrogen selenide + N-Nitrosoguvacoline <=> Methaneselenol + N-Nitrosoguvacine

18170. R126689
   H2O + N-Nitrosoguvacoline <=> Methanol + N-Nitrosoguvacine

18171. R28381
   D-Glucose + Methyl (indol-3-yl)acetate <=> Methanol + Indole-3-acetyl-beta-1-D-glucoside

18172. R28442
   D-Glucose + Methyl cinnamate <=> Methanol + trans-Cinnamoyl beta-D-glucoside

18173. R28496
   D-Glucose + Methyl caffeate <=> Methanol + 1-Caffeoyl-beta-D-glucose

18174. R28602
   Glutathione + Fatty acid methyl ester <=> Methanol + S-Acylglutathione

18175. R28824
   sn-Glycerol 3-phosphate + Methyl palmitate <=> Methanol + 1-Palmitoylglycerol 3-phosphate

18176. R28915
   sn-Glycerol 3-phosphate + Fatty acid methyl ester <=> Methanol + 1-Acyl-sn-glycerol 3-phosphate

18177. R28916
   sn-Glycerol 3-phosphate + Fatty acid methyl ester <=> Methanol + 2-Acyl-sn-glycerol 3-phosphate

18178. R28970
   Glycerone phosphate + Methyl palmitate <=> Methanol + Palmitoylglycerone phosphate

18179. R10655
   Hydrogen peroxide|H2O2|Oxydol| + 1-Palmitoylglycerol 3-phosphate <=> 2 H2O + Palmitoylglycerone phosphate

18180. R27966
   CoA|CoenzymeA|CoA-SH| + Palmitoylglycerone phosphate <=> Glycerone phosphate + Palmitoyl-CoA

18181. R28046
   CoA|CoenzymeA|CoA-SH| + Oleoylglycerone phosphate <=> Glycerone phosphate + Oleoyl-CoA

18182. R28053
   CoA|CoenzymeA|CoA-SH| + Stearoylglycerone phosphate <=> Glycerone phosphate + Stearoyl-CoA

18183. R28601
   Glutathione + Acylglycerone phosphate <=> Glycerone phosphate + S-Acylglutathione

18184. R28816
   Ascorbate + Stearoylglycerone phosphate <=> Glycerone phosphate + L-Ascorbic acid, 6-octadecanoate

18185. R28861
   sn-Glycerol 3-phosphate + Palmitoylglycerone phosphate <=> Glycerone phosphate + 1-Palmitoylglycerol 3-phosphate

18186. R28913
   sn-Glycerol 3-phosphate + Acylglycerone phosphate <=> Glycerone phosphate + 1-Acyl-sn-glycerol 3-phosphate

18187. R28914
   sn-Glycerol 3-phosphate + Acylglycerone phosphate <=> Glycerone phosphate + 2-Acyl-sn-glycerol 3-phosphate

18188. R28966
   Glycerone phosphate + Cholesteryl oleate <=> Cholesterol + Oleoylglycerone phosphate

18189. R14124
   NADPH + Oxygen + H+ + Cholesterol <=> H2O + NADP+|NADP|Nicotinamideadenine dinucleotide phosphate|beta-Nicotinamideadenine dinucleotide phosphate|TPN|Triphosphopyridinenucleotide| + 22(R)-Hydroxycholesterol

18190. R16405
   NADH|DPNH|Reducednicotinamide adenine dinucleotide| + Oxygen + H+ + Cholesterol <=> H2O + NAD+|NAD|Nicotinamideadenine dinucleotide|DPN|Diphosphopyridinenucleotide|Nadide| + 22(R)-Hydroxycholesterol

18191. R12662
   NAD+|NAD|Nicotinamideadenine dinucleotide|DPN|Diphosphopyridinenucleotide|Nadide| + Ammonia + 3,4-Dihydroxypyridine <=> NADH|DPNH|Reducednicotinamide adenine dinucleotide| + Oxygen + H+ + 4-Aminopyridine

18192. R12663
   NAD+|NAD|Nicotinamideadenine dinucleotide|DPN|Diphosphopyridinenucleotide|Nadide| + Ammonia + 4-Sulfocatechol <=> NADH|DPNH|Reducednicotinamide adenine dinucleotide| + Oxygen + H+ + Metanilic acid

18193. R12668
   NADH|DPNH|Reducednicotinamide adenine dinucleotide| + Oxygen + H+ + 1,6-Naphthalenedisulfonic acid <=> NAD+|NAD|Nicotinamideadenine dinucleotide|DPN|Diphosphopyridinenucleotide|Nadide| + Sulfite + 1,2-Dihydroxynaphthalene-6-sulfonate

18194. R12669
   NADH|DPNH|Reducednicotinamide adenine dinucleotide| + Oxygen + H+ + 2,6-Naphthalenedisulfonic acid <=> NAD+|NAD|Nicotinamideadenine dinucleotide|DPN|Diphosphopyridinenucleotide|Nadide| + Sulfite + 1,2-Dihydroxynaphthalene-6-sulfonate

18195. R14860
   NADH|DPNH|Reducednicotinamide adenine dinucleotide| + Oxygen + H+ + Chlorophyll a <=> H2O + NAD+|NAD|Nicotinamideadenine dinucleotide|DPN|Diphosphopyridinenucleotide|Nadide| + 7(1)-Hydroxychlorophyll a

18196. R10447
   Hydrogen peroxide|H2O2|Oxydol| + 7(1)-Hydroxychlorophyll a <=> 2 H2O + Chlorophyll b

18197. R12712
   NADPH + Oxygen + H+ + Chlorophyll a <=> H2O + NADP+|NADP|Nicotinamideadenine dinucleotide phosphate|beta-Nicotinamideadenine dinucleotide phosphate|TPN|Triphosphopyridinenucleotide| + 7(1)-Hydroxychlorophyll a

18198. R22107
   H2O + NAD+|NAD|Nicotinamideadenine dinucleotide|DPN|Diphosphopyridinenucleotide|Nadide| + Chlorophyll a <=> NADH|DPNH|Reducednicotinamide adenine dinucleotide| + H+ + 7(1)-Hydroxychlorophyll a

18199. R47281
   Phytyl diphosphate + 7(1)-Hydroxychlorophyllide a <=> Diphosphate + 7(1)-Hydroxychlorophyll a

18200. R126668
   H2O + 7(1)-Hydroxychlorophyll a <=> Phytol + 7(1)-Hydroxychlorophyllide a

18201. R60377
   ADP + Phytyl diphosphate <=> Phytol + Adenosine tetraphosphate

18202. R62886
   NADPH + Phytol <=> NADH|DPNH|Reducednicotinamide adenine dinucleotide| + Phytyl phosphate

18203. R60921
   CTP + Phytyl phosphate <=> CDP + Phytyl diphosphate

18204. R43892
   CDP + Pelargonidin 3-O-sophoroside <=> CDP-glucose + Pelargonidin 3-O-glucoside

18205. R43893
   CDP + Cyanidin 3-O-sophoroside <=> CDP-glucose + Chrysanthemin

18206. R43894
   CDP + Phlorizin chalcone <=> CDP-glucose + Naringenin chalcone

18207. R43895
   CDP + 2',4,4',6'-Tetrahydroxychalcone 4'-O-glucoside <=> CDP-glucose + Naringenin chalcone

18208. R43896
   CDP + Albireodelphin <=> CDP-glucose + Delphinidin 3-glucoside 5-caffoyl-glucoside

18209. R43002
   ADP + Albireodelphin <=> ADP-glucose + Delphinidin 3-glucoside 5-caffoyl-glucoside

18210. R43404
   GDP + Albireodelphin <=> GDP-mannose + Delphinidin 3-glucoside 5-caffoyl-glucoside

18211. R44312
   dTDP + Albireodelphin <=> dTDP-glucose + Delphinidin 3-glucoside 5-caffoyl-glucoside

18212. R45466
   di-trans,poly-cis-Undecaprenyl diphosphate + Albireodelphin <=> alpha-D-Galactosyl-diphosphoundecaprenol + Delphinidin 3-glucoside 5-caffoyl-glucoside

18213. R126595
   H2O + Delphinidin 3-glucoside 5-caffoyl-glucoside <=> Caffeate + Delphin

18214. R23676
   S-Adenosyl-L-methionine|S-Adenosylmethionine|AdoMet|SAM| + Caffeate <=> S-Adenosyl-L-homocysteine|S-Adenosylhomocysteine| + H+ + Ferulate

18215. R16429
   NADH|DPNH|Reducednicotinamide adenine dinucleotide| + Oxygen + H+ + Ferulate <=> H2O + NAD+|NAD|Nicotinamideadenine dinucleotide|DPN|Diphosphopyridinenucleotide|Nadide| + 5-Hydroxyferulic acid methyl ester

18216. R14861
   NADH|DPNH|Reducednicotinamide adenine dinucleotide| + Oxygen + H+ + Phenethylamine <=> H2O + NAD+|NAD|Nicotinamideadenine dinucleotide|DPN|Diphosphopyridinenucleotide|Nadide| + Tyramine

18217. R14862
   NADH|DPNH|Reducednicotinamide adenine dinucleotide| + Oxygen + H+ + Phenethylamine <=> H2O + NAD+|NAD|Nicotinamideadenine dinucleotide|DPN|Diphosphopyridinenucleotide|Nadide| + Phenylethanolamine

18218. R12714
   NADPH + Oxygen + H+ + Phenethylamine <=> H2O + NADP+|NADP|Nicotinamideadenine dinucleotide phosphate|beta-Nicotinamideadenine dinucleotide phosphate|TPN|Triphosphopyridinenucleotide| + Phenylethanolamine

18219. R14827
   H2O + NADP+|NADP|Nicotinamideadenine dinucleotide phosphate|beta-Nicotinamideadenine dinucleotide phosphate|TPN|Triphosphopyridinenucleotide| + Octopamine <=> NADPH + Oxygen + H+ + Phenylethanolamine

18220. R16791
   NADH|DPNH|Reducednicotinamide adenine dinucleotide| + Oxygen + H+ + Phenylethanolamine <=> H2O + NAD+|NAD|Nicotinamideadenine dinucleotide|DPN|Diphosphopyridinenucleotide|Nadide| + Octopamine

18221. R14863
   NADH|DPNH|Reducednicotinamide adenine dinucleotide| + Oxygen + H+ + Penicillin G <=> H2O + NAD+|NAD|Nicotinamideadenine dinucleotide|DPN|Diphosphopyridinenucleotide|Nadide| + Penicillin X

18222. R12768
   NADPH + Oxygen + H+ + Penicillin G <=> H2O + NADP+|NADP|Nicotinamideadenine dinucleotide phosphate|beta-Nicotinamideadenine dinucleotide phosphate|TPN|Triphosphopyridinenucleotide| + Penicillin X

18223. R18188
   2 NADPH + Oxygen + H+ + (p-Aminobenzyl)penicillin <=> H2O + 2 NADP+|NADP|Nicotinamideadenine dinucleotide phosphate|beta-Nicotinamideadenine dinucleotide phosphate|TPN|Triphosphopyridinenucleotide| + Ammonia + Penicillin X

18224. R21140
   Oxygen + Tetrahydrobiopterin + Penicillin G <=> 4a-Hydroxytetrahydrobiopterin + Penicillin X

18225. R20992
   Oxygen + Tetrahydrobiopterin + Flavanone <=> 3'-Hydroxyflavanone + 4a-Hydroxytetrahydrobiopterin

18226. R14342
   NADPH + Oxygen + H+ + Flavanone <=> H2O + NADP+|NADP|Nicotinamideadenine dinucleotide phosphate|beta-Nicotinamideadenine dinucleotide phosphate|TPN|Triphosphopyridinenucleotide| + 3'-Hydroxyflavanone

18227. R16679
   NADH|DPNH|Reducednicotinamide adenine dinucleotide| + Oxygen + H+ + Flavanone <=> H2O + NAD+|NAD|Nicotinamideadenine dinucleotide|DPN|Diphosphopyridinenucleotide|Nadide| + 3'-Hydroxyflavanone

18228. R14864
   NADH|DPNH|Reducednicotinamide adenine dinucleotide| + Oxygen + H+ + Undecaprenyl-diphospho-N-acetylmuramoyl-(N-acetylglucosamine)-L-alanyl-gamma-D-glutamyl-L-lysyl-D-alanyl-D-alanine <=> H2O + NAD+|NAD|Nicotinamideadenine dinucleotide|DPN|Diphosphopyridinenucleotide|Nadide| + Undecaprenyl-diphospho-N-acetylmuramoyl-(N-acetylglucosamine)-L-alanyl-gamma-D-glutamyl-L-lysyl-D-alanyl-D-serine

18229. R12816
   NADPH + Oxygen + H+ + Undecaprenyl-diphospho-N-acetylmuramoyl-(N-acetylglucosamine)-L-alanyl-gamma-D-glutamyl-L-lysyl-D-alanyl-D-alanine <=> H2O + NADP+|NADP|Nicotinamideadenine dinucleotide phosphate|beta-Nicotinamideadenine dinucleotide phosphate|TPN|Triphosphopyridinenucleotide| + Undecaprenyl-diphospho-N-acetylmuramoyl-(N-acetylglucosamine)-L-alanyl-gamma-D-glutamyl-L-lysyl-D-alanyl-D-serine

18230. R21383
   Oxygen + 2 H+ + Undecaprenyl-diphospho-N-acetylmuramoyl-(N-acetylglucosamine)-L-alanyl-gamma-D-glutamyl-L-lysyl-D-alanyl-D-alanine <=> H2O + Undecaprenyl-diphospho-N-acetylmuramoyl-(N-acetylglucosamine)-L-alanyl-gamma-D-glutamyl-L-lysyl-D-alanyl-D-serine

18231. R22123
   NADH|DPNH|Reducednicotinamide adenine dinucleotide| + H+ + Undecaprenyl-diphospho-N-acetylmuramoyl-(N-acetylglucosamine)-L-alanyl-gamma-D-glutamyl-L-lysyl-D-alanyl-D-serine <=> H2O + NAD+|NAD|Nicotinamideadenine dinucleotide|DPN|Diphosphopyridinenucleotide|Nadide| + Undecaprenyl-diphospho-N-acetylmuramoyl-(N-acetylglucosamine)-L-alanyl-gamma-D-glutamyl-L-lysyl-D-alanyl-D-alanine

18232. R14865
   NADH|DPNH|Reducednicotinamide adenine dinucleotide| + Oxygen + H+ + 5-(2'-Formylethyl)-4,6-dihydroxypicolinate <=> H2O + NAD+|NAD|Nicotinamideadenine dinucleotide|DPN|Diphosphopyridinenucleotide|Nadide| + 5-(2'-Carboxyethyl)-4,6-dihydroxypicolinate

18233. R14866
   NADH|DPNH|Reducednicotinamide adenine dinucleotide| + Oxygen + H+ + 2-Octaprenyl-3-methyl-6-methoxy-1,4-benzoquinone <=> H2O + NAD+|NAD|Nicotinamideadenine dinucleotide|DPN|Diphosphopyridinenucleotide|Nadide| + 2-Octaprenyl-3-methyl-5-hydroxy-6-methoxy-1,4-benzoquinone

18234. R14868
   NADH|DPNH|Reducednicotinamide adenine dinucleotide| + Oxygen + H+ + Glucobrassicin <=> H2O + NAD+|NAD|Nicotinamideadenine dinucleotide|DPN|Diphosphopyridinenucleotide|Nadide| + 4-Hydroxyglucobrassicin

18235. R14870
   NADH|DPNH|Reducednicotinamide adenine dinucleotide| + Oxygen + H+ + 3,4-Dihydroxymandelaldehyde <=> H2O + NAD+|NAD|Nicotinamideadenine dinucleotide|DPN|Diphosphopyridinenucleotide|Nadide| + 3,4-Dihydroxymandelate

18236. R14871
   NADH|DPNH|Reducednicotinamide adenine dinucleotide| + Oxygen + H+ + 3-Methoxy-4-hydroxyphenylacetaldehyde <=> H2O + NAD+|NAD|Nicotinamideadenine dinucleotide|DPN|Diphosphopyridinenucleotide|Nadide| + 3-Methoxy-4-hydroxyphenylglycolaldehyde